# Biosynthesis of nucleotide sugars - Microbacterium protaetiae
KEGG pathway mprt01250
Organism: Microbacterium protaetiae (Prokaryotes > Bacteria > Actinomycetota > Microbacterium)
Derived from the reference map by orthology, which does not show that the pathway is active here.
Class: Pathway map

UDP-MurNAc biosynthesis, Fru-6P => UDP-MurNAc (module M00995, complete in this genome):
1. D-Fructose 6-phosphate => D-Glucosamine 6-phosphate. L-Glutamine + D-Fructose 6-phosphate <=> L-Glutamate + D-Glucosamine 6-phosphate (R00768, EC 2.6.1.16). Catalysed by glutamine---fructose-6-phosphate transaminase (isomerizing): glmS (ET475_02715).
2. D-Glucosamine 6-phosphate => alpha-D-Glucosamine 1-phosphate. alpha-D-Glucosamine 1-phosphate <=> D-Glucosamine 6-phosphate (R02060, EC 5.4.2.10). Catalysed by phosphoglucosamine mutase: ET475_02735.
3. alpha-D-Glucosamine 1-phosphate => N-Acetyl-alpha-D-glucosamine 1-phosphate. Acetyl-CoA + alpha-D-Glucosamine 1-phosphate <=> CoA + N-Acetyl-alpha-D-glucosamine 1-phosphate (R05332, EC 2.3.1.157). Catalysed by bifunctional UDP-N-acetylglucosamine pyrophosphorylase / glucosamine-1-phosphate N-acetyltransferase: glmU (ET475_13365).
4. N-Acetyl-alpha-D-glucosamine 1-phosphate => UDP-N-acetyl-alpha-D-glucosamine. UTP + N-Acetyl-alpha-D-glucosamine 1-phosphate <=> Diphosphate + UDP-N-acetyl-alpha-D-glucosamine (R00416, EC 2.7.7.23). Catalysed by bifunctional UDP-N-acetylglucosamine pyrophosphorylase / glucosamine-1-phosphate N-acetyltransferase: glmU.
5. UDP-N-acetyl-alpha-D-glucosamine => UDP-N-acetyl-3-(1-carboxyvinyl)-D-glucosamine. Phosphoenolpyruvate + UDP-N-acetyl-alpha-D-glucosamine <=> UDP-N-acetyl-3-(1-carboxyvinyl)-D-glucosamine + Orthophosphate (R00660, EC 2.5.1.7). Catalysed by UDP-N-acetylglucosamine 1-carboxyvinyltransferase: murA (ET475_14760).
6. UDP-N-acetyl-3-(1-carboxyvinyl)-D-glucosamine => UDP-N-acetylmuramate. UDP-N-acetylmuramate + NAD+ <=> UDP-N-acetyl-3-(1-carboxyvinyl)-D-glucosamine + NADH + H+ (R03191, EC 1.3.1.98). Catalysed by UDP-N-acetylmuramate dehydrogenase: ET475_11220. Alternatively: UDP-N-acetylmuramate + NADP+ <=> UDP-N-acetyl-3-(1-carboxyvinyl)-D-glucosamine + NADPH + H+ (R03192, EC 1.3.1.98). Catalysed by UDP-N-acetylmuramate dehydrogenase: ET475_11220.

UDP-Glc biosynthesis, Glc => UDP-Glc (module M00549, complete in this genome):
1. alpha-D-Glucose => alpha-D-Glucose 6-phosphate. ATP + alpha-D-Glucose <=> ADP + alpha-D-Glucose 6-phosphate (R01786, EC 2.7.1.2). Catalysed by glucokinase: ET475_04735; glucokinase: ET475_02290. Alternatively: Polyphosphate + alpha-D-Glucose <=> Polyphosphate + alpha-D-Glucose 6-phosphate (R02189, EC 2.7.1.63). Catalysed by polyphosphate glucokinase: ET475_15980.
2. alpha-D-Glucose 6-phosphate => D-Glucose 1-phosphate. D-Glucose 1-phosphate <=> alpha-D-Glucose 6-phosphate (R00959, EC 5.4.2.2). Catalysed by phosphoglucomutase: ET475_09855.
3. D-Glucose 1-phosphate => UDP-glucose. UTP + D-Glucose 1-phosphate <=> Diphosphate + UDP-glucose (R00289, EC 2.7.7.9). Catalysed by UTP--glucose-1-phosphate uridylyltransferase: galU (ET475_12565).

dTDP-L-Rha biosynthesis, Glc-1P => dTDP-L-Rha (module M00793, complete in this genome):
1. D-Glucose 1-phosphate => dTDP-glucose. dTTP + D-Glucose 1-phosphate <=> Diphosphate + dTDP-glucose (R02328, EC 2.7.7.24). Catalysed by glucose-1-phosphate thymidylyltransferase: rfbA (ET475_11795).
2. dTDP-glucose => dTDP-4-oxo-6-deoxy-D-glucose. dTDP-glucose <=> dTDP-4-oxo-6-deoxy-D-glucose + H2O (R06513, EC 4.2.1.46). Catalysed by dTDP-glucose 4,6-dehydratase: rfbB (ET475_11790).
3. dTDP-4-oxo-6-deoxy-D-glucose <=> dTDP-4-dehydro-beta-L-rhamnose (R06514, EC 5.1.3.13). Catalysed by dTDP-4-dehydrorhamnose 3,5-epimerase/reductase: rfbD (ET475_11785).
4. dTDP-4-dehydro-beta-L-rhamnose => dTDP-L-rhamnose. dTDP-L-rhamnose + NADP+ <=> dTDP-4-dehydro-beta-L-rhamnose + NADPH + H+ (R02777, EC 1.1.1.133). Catalysed by dTDP-4-dehydrorhamnose 3,5-epimerase/reductase: rfbD.

GDP-Man biosynthesis, Fru-6P => GDP-Man (module M01000, complete in this genome):
1. D-Fructose 6-phosphate <=> D-Mannose 6-phosphate. D-Mannose 6-phosphate <=> D-Fructose 6-phosphate (R00772, EC 5.3.1.8). Catalysed by mannose-6-phosphate isomerase: manA (ET475_09070).
2. D-Mannose 6-phosphate <=> D-Mannose 1-phosphate (R01818, EC 5.4.2.8). Catalysed by phosphomannomutase: ET475_11675.
3. D-Mannose 1-phosphate => GDP-mannose. GTP + D-Mannose 1-phosphate <=> Diphosphate + GDP-mannose (R00885, EC 2.7.7.13). Catalysed by mannose-1-phosphate guanylyltransferase: ET475_01655.

UDP-Gal biosynthesis, Gal => UDP-Gal (module M00554, complete in this genome):
1. alpha-D-Galactose => alpha-D-Galactose 1-phosphate. ATP + alpha-D-Galactose <=> ADP + alpha-D-Galactose 1-phosphate (R01092, EC 2.7.1.6). Catalysed by galactokinase: galK (ET475_09755).
2. alpha-D-Galactose 1-phosphate => UDP-alpha-D-galactose. UDP-glucose + alpha-D-Galactose 1-phosphate <=> D-Glucose 1-phosphate + UDP-alpha-D-galactose (R00955, EC 2.7.7.12). Catalysed by UDPglucose--hexose-1-phosphate uridylyltransferase: galT (ET475_09760).

Further reactions:
  N-Acetyl-D-mannosamine 6-phosphate => N-Acetylneuraminate 9-phosphate. N-Acetylneuraminate 9-phosphate + Orthophosphate <=> N-Acetyl-D-mannosamine 6-phosphate + Phosphoenolpyruvate + H2O (R04435, EC 2.5.1.56). Catalysed by N-acetylneuraminate synthase: ET475_05105.
  UDP-N-acetyl-2-amino-2-deoxy-D-glucuronate => UDP-2-acetamido-2-deoxy-alpha-D-ribo-hex-3-uluronate. UDP-N-acetyl-2-amino-2-deoxy-D-glucuronate + NAD+ <=> UDP-2-acetamido-2-deoxy-alpha-D-ribo-hex-3-uluronate + NADH + H+ (R10140, EC 1.1.1.335). Catalysed by UDP-N-acetyl-2-amino-2-deoxyglucuronate dehydrogenase: ET475_07805.
  UDP-2-acetamido-3-amino-2,3-dideoxy-alpha-D-glucuronate => UDP-2,3-diacetamido-2,3-dideoxy-alpha-D-glucuronate. Acetyl-CoA + UDP-2-acetamido-3-amino-2,3-dideoxy-alpha-D-glucuronate <=> CoA + UDP-2,3-diacetamido-2,3-dideoxy-alpha-D-glucuronate (R10100, EC 2.3.1.201). Catalysed by UDP-2-acetamido-3-amino-2,3-dideoxy-glucuronate N-acetyltransferase: ET475_08115.
  N-Acetylmuramic acid 6-phosphate => N-Acetylmuramate. N-Acetylmuramic acid 6-phosphate + H2O <=> N-Acetylmuramate + Orthophosphate (R11785, EC 3.1.3.105). Catalysed by N-acetyl-D-muramate 6-phosphate phosphatase: ET475_03780.
  N-Acetyl-D-mannosamine => N-Acetylneuraminate. N-Acetylneuraminate + Orthophosphate <=> N-Acetyl-D-mannosamine + Phosphoenolpyruvate + H2O (R01804, EC 2.5.1.56). Catalysed by N-acetylneuraminate synthase: ET475_05105.
  UDP-glucose => UDP-glucuronate. UDP-glucose + H2O + 2 NAD+ <=> UDP-glucuronate + 2 NADH + 2 H+ (R00286, EC 1.1.1.22). Catalysed by UDPglucose 6-dehydrogenase: ET475_11895.
  UDP-N-acetyl-alpha-D-glucosamine <=> UDP-N-acetyl-D-mannosamine (R00420, EC 5.1.3.14). Catalysed by UDP-N-acetylglucosamine 2-epimerase (non-hydrolysing): ET475_13635.
  UDP-glucose <=> UDP-alpha-D-galactose (R00291, EC 5.1.3.2). Catalysed by UDP-glucose 4-epimerase: galE (ET475_09835).
  D-Glucose 1-phosphate => ADP-glucose. ATP + D-Glucose 1-phosphate <=> Diphosphate + ADP-glucose (R00948, EC 2.7.7.27). Catalysed by glucose-1-phosphate adenylyltransferase: glgC (ET475_17090).
  alpha-D-Glucose 6-phosphate <=> D-Fructose 6-phosphate (R13199, EC 5.3.1.9). Catalysed by glucose-6-phosphate isomerase: ET475_10420, ET475_17235.
  D-Fructose => D-Fructose 6-phosphate. ATP + D-Fructose <=> ADP + D-Fructose 6-phosphate (R00760, EC 2.7.1.4). Catalysed by fructokinase: ET475_10980.

Modules complete in this genome:
  UDP-Glc biosynthesis, Glc => UDP-Glc (M00549)
  UDP-Gal biosynthesis, Gal => UDP-Gal (M00554)
  dTDP-L-Rha biosynthesis, Glc-1P => dTDP-L-Rha (M00793)
  UDP-GlcNAc biosynthesis, prokaryotes, Fru-6P => UDP-GlcNAc (M00909)
  UDP-MurNAc biosynthesis, Fru-6P => UDP-MurNAc (M00995)
  GDP-Man biosynthesis, Fru-6P => GDP-Man (M01000)
